One subsystem of AGORA 1.03 Klebsiella pneumoniae pneumoniae MGH78578, a genome-scale metabolic model of Klebsiella pneumoniae pneumoniae MGH78578: 14 reactions and 15 genes.

1. oxidoreductase
   2-Octaprenyl-3-methyl-6-methoxy-1,4-benzoquinone + NADPH + O2 → H2O + NADP+ + 2-Octaprenyl-3-methyl-5-hydroxy-6-methoxy-1,4-benzoquinone  (cytosol)
   Genes: 272620.3.peg.3347

2. 2-octaprenyl-6-methoxyphenol hydroxylase
   2-Octaprenyl-6-methoxyphenol + O2 → 2-Octaprenyl-6-methoxy-1,4-benzoquinone + H2O  (cytosol)
   Genes: 272620.3.peg.3348

3. S-adenosylmethione:2-demthylmenaquinone methyltransferase (menaquinone 8)
   2-Demethylmenaquinone 8 + S-Adenosyl-L-methionine ⇌ S-Adenosyl-L-homocysteine + H+ + Menaquinone 8  (cytosol)
   Genes: 272620.3.peg.4362

4. 2-heptaprenyl-1,4-naphthoquinone methyltransferase (EC 2.1.1.163)
   S-Adenosyl-L-methionine + Demethylphylloquinone ⇌ S-Adenosyl-L-homocysteine + H+ + phylloquinone  (cytosol)
   Genes: 272620.3.peg.4362

5. Chorismate pyruvate lyase, EC 4.1.3.40
   chorismate → 4-hydroxybenzoate + pyruvate  (cytosol)
   Genes: 272620.3.peg.4445

6. Hydroxybenzoate octaprenyltransferase, EC 2.5.1.39
   4-hydroxybenzoate + all-trans-Octaprenyl diphosphate → 3-Octaprenyl-4-hydroxybenzoate + Diphosphate  (cytosol)
   Genes: 272620.3.peg.4446

7. Octaprenyl-hydroxybenzoate decarboxylase, EC 4.1.1.98
   3-Octaprenyl-4-hydroxybenzoate + H+ → 2-Octaprenylphenol + CO2  (cytosol)
   Genes: 272620.3.peg.1180 or 272620.3.peg.2711 or 272620.3.peg.3096 or 272620.3.peg.4370

8. R04987
   2-Octaprenylphenol + H+ + NADPH + O2 → 2-Octaprenyl-6-hydroxyphenol + H2O + NADP+  (cytosol)
   Genes: 272620.3.peg.4364

9. isochorismate synthase, EC 5.4.4.2
   chorismate ⇌ Isochorismate  (cytosol)
   Genes: 272620.3.peg.2671

10. 2-succinyl-5-enolpyruvyl-6-hydroxy-3-cyclohexene-1-carboxylic-acid synthase
   2-Oxoglutarate + H+ + Isochorismate → 2-Succinyl-5-enolpyruvyl-6-hydroxy-3-cyclohexene-1-carboxylate + CO2  (cytosol)
   Genes: 272620.3.peg.2670

11. o-succinylbenzoate-CoA ligase, EC 6.2.1.26
   ATP + CoA + o-Succinylbenzoate → AMP + Diphosphate + O-Succinylbenzoyl-CoA  (cytosol)
   Genes: 272620.3.peg.2666

12. naphthoate synthase, EC 4.1.3.36
   O-Succinylbenzoyl-CoA → CoA + 1,4-Dihydroxy-2-naphthoate  (cytosol)
   Genes: 272620.3.peg.2668

13. 1,4-dihydroxy-2-naphthoate octaprenyltransferase (EC 2.5.1.74)
   1,4-Dihydroxy-2-naphthoate + Phytyl diphosphate ⇌ CO2 + Demethylphylloquinone + H+ + Diphosphate  (cytosol)
   Genes: 272620.3.peg.4267

14. 1,4-dihydroxy-2-naphthoate octaprenyltransferase, EC 2.5.1.74
   1,4-Dihydroxy-2-naphthoate + H+ + all-trans-Octaprenyl diphosphate → 2-Demethylmenaquinol 8 + CO2 + Diphosphate  (cytosol)
   Genes: 272620.3.peg.4267

Subsystem: Ubiquinone and other terpenoid-quinone biosynthesis